# Cardiolipin Biosynthesis CL(22:5(7Z,10Z,13Z,16Z,19Z)/14:0/14:0/22:5(7Z,10Z,13Z,16Z,19Z)) (SMP0229752)

Organism: Homo sapiens
Category: Metabolite Pathway / Metabolic

## Reactions among these elements
1. Dihydroxyacetone phosphate + NADH => Glycerol 3-phosphate + NAD; catalyst: Glycerol-3-phosphate dehydrogenase [NAD(+)], cytoplasmic (GPD1)
2. Clupanodonoyl-CoA + Glycerol 3-phosphate => Coenzyme A + LysoPA(22:5(7Z,10Z,13Z,16Z,19Z)/0:0); catalyst: Glycerol-3-phosphate acyltransferase (GPAM)

## Proteins
Glycerol-3-phosphate dehydrogenase [NAD(+)], cytoplasmic (GPD1, P21695); 1-Acyl-sn-glycerol-3-phosphate acyltransferase epsilon (AGPAT5, Q9NUQ2); Phosphatidate cytidylyltransferase 2 (CDS2, O95674); CDP-diacylglycerol--glycerol-3-phosphate 3-phosphatidyltransferase, mitochondrial (PGS1, Q32NB8); Phosphatidylglycerophosphatase and protein-tyrosine phosphatase 1 (PTPMT1, Q8WUK0); Cardiolipin synthase (CRLS1, Q9UJA2); Glycerol-3-phosphate acyltransferase

## Genes in the diagram
GPAM

## Metabolites
Clupanodonoyl-CoA; Coenzyme A; Cytidine monophosphate; Cytidine triphosphate; Dihydroxyacetone phosphate; Glycerol 3-phosphate; Hydrogen Ion; LysoPA(22:5(7Z,10Z,13Z,16Z,19Z)/0:0); NAD; NADH; PA(22:5(7Z,10Z,13Z,16Z,19Z)/14:0); PG(16:0/16:0); Phosphate; Pyrophosphate; Tetradecanoyl-CoA ; Water

## Summary
Cardiolipin (CL) is an important component of the inner mitochondrial membrane where it constitutes about 20% of the total lipid composition. It is essential for the optimal function of numerous enzymes that are involved in mitochondrial energy metabolism (Wikipedia). Cardiolipin biosynthesis occurs mainly in the mitochondria, but there also exists an alternative synthesis route for CDP-diacylglycerol that takes place in the endoplasmic reticulum. This second route may supplement this pathway. All membrane-localized enzymes are coloured dark green in the image. First, dihydroxyacetone phosphate (or glycerone phosphate) from glycolysis is used by the cytosolic enzyme glycerol-3-phosphate dehydrogenase [NAD(+)] to synthesize sn-glycerol 3-phosphate. Second, the mitochondrial outer membrane enzyme glycerol-3-phosphate acyltransferase esterifies an acyl-group to the sn-1 position of sn-glycerol 3-phosphate to form 1-acyl-sn-glycerol 3-phosphate (lysophosphatidic acid or LPA). Third, the enzyme 1-acyl-sn-glycerol-3-phosphate acyltransferase converts LPA into phosphatidic acid (PA or 1,2-diacyl-sn-glycerol 3-phosphate) by esterifying an acyl-group to the sn-2 position of the glycerol backbone. PA is then transferred to the inner mitochondrial membrane to continue cardiolipin synthesis. Fourth, magnesium-dependent phosphatidate cytidylyltransferase catalyzes the conversion of PA into CDP-diacylglycerol. Fifth, CDP-diacylglycerol--glycerol-3-phosphate 3-phosphatidyltransferase synthesizes phosphatidylglycerophosphate (PGP). Sixth, phosphatidylglycerophosphatase and protein-tyrosine phosphatase dephosphorylates PGP to form phosphatidylglycerol (PG). Last, cardiolipin synthase catalyzes the synthesis of cardiolipin by transferring a phosphatidyl group from a second CDP-diacylglycerol to PG. It requires a divalent metal cation cofactor.

## References
PMID 16678169, PMID 21173190, PMID 22409430, PMID 18238778, PMID 16460752, PMID 24549054, PMID 7772607, PMID 14702039, PMID 17974005